Tryptophan metabolism in Saccharomyces cerevisiae S288C
Subsystem of AL3-h (cdanielmachado/yeast_36_strains), a genome-scale metabolic model of Saccharomyces cerevisiae S288C. It holds 10 reactions and 9 genes.
The model file names no subsystems; reactions are grouped by the subsystem or pathway that their identifiers have in BiGG, VMH, KEGG or MetaCyc, so a group may be only a fragment of its pathway.

- 2 Acetyl-CoA → Acetoacetyl-CoA + CoA in the mitochondria. Acetyl CoA C acetyltransferase  mitochondrial (EC 2.3.1.9), encoded by ERG10.
- H2O + Indole 3 acetaldehyde + NAD+ → 2 H+ + Indole 3 acetate + NADH in the mitochondria. Aldehyde dehydrogenase  indole 3 acetaldehyde  NAD   mitochondrial (EC 1.2.1.3), encoded by ALD4.
- O2 + L-Tryptophan → L Formylkynurenine in the cytosol. L Tryptophanoxygen 2 3 oxidoreductase  decyclizing (EC 1.13.11.11, 1.13.11.52), encoded by BNA2.
- L Formylkynurenine + H2O → L Kynurenine + Formate + H+ in the cytosol. N Formyl L kynurenine amidohydrolase (EC 3.5.1.9), encoded by BNA3.
- L Kynurenine + H2O → L-Alanine + Anthranilate + H+ in the cytosol. Kynureninase (EC 3.7.1.3), encoded by BNA5.
- L Kynurenine + H+ + NADPH + O2 → H2O + 3 Hydroxy L kynurenine + NADP+ in the cytosol. Kynurenine 3 monooxygenase (EC 1.14.13.9), encoded by BNA4.
- H2O + 3 Hydroxy L kynurenine → 3 Hydroxyanthranilate + L-Alanine in the cytosol. 3 Hydroxy L kynurenine hydrolase (EC 3.7.1.3), encoded by BNA5.
- 3 Hydroxyanthranilate + O2 → 2 Amino 3 carboxymuconate semialdehyde + H+ in the cytosol. 3 hydroxyanthranilate 3 4 dioxygenase (EC 1.13.11.6), encoded by BNA1.
- 2 Amino 3 carboxymuconate semialdehyde → H2O + H+ + Quinolinate in the cytosol. Quinolinate Synthase  Eukaryotic, no gene assigned.
- 2-Oxoglutarate + L-Tryptophan ⇌ L-Glutamate + Indolepyruvate in the cytosol. Tryptophan transaminase (EC 2.6.1.27), encoded by ARO8 or ARO9.